# Styrene degradation - Aeromonas hydrophila AH10
KEGG pathway ahi00643
Organism: Aeromonas hydrophila AH10 (Prokaryotes > Bacteria > other Gammaproteobacteria > Aeromonas)
The steps and any description are KEGG's general ones. This genome's genes are matched to them by orthology.
Class: Metabolism > Xenobiotics biodegradation and metabolism

Reactions:
* Homogentisate => 4-Maleylacetoacetate. Homogentisate + Oxygen <=> 4-Maleylacetoacetate (R02519, EC 1.13.11.5). Catalysed by homogentisate 1,2-dioxygenase: VU14_08445.
* 4-Maleylacetoacetate <=> 4-Fumarylacetoacetate (R03181, EC 5.2.1.2). Catalysed by maleylacetoacetate isomerase: VU14_08455.
* 4-Fumarylacetoacetate => Fumarate + Acetoacetate. Acetoacetate + Fumarate <=> 4-Fumarylacetoacetate + H2O (R01364, EC 3.7.1.2). Catalysed by fumarylacetoacetate (FAA) hydrolase: VU14_08450.
* Acrylamide => Acrylic acid. Acrylic acid + Ammonia <=> Acrylamide + H2O (R05551, EC 3.5.1.4). Catalysed by amidase: VU14_18805.
* 2-Phenylacetamide => Phenylacetic acid. 2-Phenylacetamide + H2O <=> Phenylacetic acid + Ammonia (R02540, EC 3.5.1.4). Catalysed by amidase: VU14_18805.
